Aminosugar metabolism in Staphylococcus aureus M0510
Subsystem of AGORA2 Staphylococcus aureus M0510, a genome-scale metabolic model of Staphylococcus aureus M0510, version 2.01. It holds 13 reactions and 16 genes.

1. N-Acetylneuraminate lyase (ACNML), EC 4.1.3.3
   N-acetylneuraminate => N-acetyl-D-mannosamine + Pyruvate  (cytosol)
   Genes: UIE_RS17030
   Rhea 23299; KEGG R01811; MetaNetX MNXR95296

2. N-Acetyl-D-Mannosamine Kinase (AMANK), EC 2.7.1.60
   N-acetyl-D-mannosamine + ATP => N-acetyl-D-mannosamine 6-phosphate(2-) + ADP + H+  (cytosol)
   Genes: UIE_RS17035
   Rhea 25256; KEGG R02705; MetaNetX MNXR95805

3. N-acetylmannosamine 6-phosphate epimerase (AMANAPEr), EC 5.1.3.9
   N-acetyl-D-mannosamine 6-phosphate(2-) <=> N-acetyl-D-glucosamine 6-phosphate(2-)  (cytosol)
   Genes: UIE_RS17045
   MetaNetX MNXR81674

4. N-Acetylglucosamine-6-Phosphate Deacetylase (AGDC), EC 3.5.1.25
   N-acetyl-D-glucosamine 6-phosphate(2-) + H2O => Acetate + D-Glucosamine 6-phosphate  (cytosol)
   Genes: UIE_RS05155
   Rhea 22939; KEGG R02059; MetaNetX MNXR95528

5. Glucosamine-6-Phosphate Deaminase (G6PDA), EC 3.5.99.6
   D-Glucosamine 6-phosphate + H2O => D-Fructose 6-phosphate + Ammonium  (cytosol)
   Genes: UIE_RS04505
   Rhea 12175; KEGG R00765; MetaNetX MNXR99905

6. Glutamine-Fructose-6-Phosphate Transaminase (GF6PTA), EC 2.6.1.16
   D-Fructose 6-phosphate + L-glutamine => D-Glucosamine 6-phosphate + L-glutamate  (cytosol)
   Genes: 1158533.3.1709.peg
   MetaNetX MNXR100107

7. UDP-N-acetyl-D-glucosamine 2-epimerase (Hydrolysis) (UAG2EMA), EC 3.2.1.183, 5.1.3.14, 5.1.3.7
   H2O + UDP-N-acetyl-alpha-D-glucosamine(2-) <=> N-acetyl-D-mannosamine + H+ + UDP  (cytosol)
   Genes: UIE_RS12600 or UIE_RS16250 or UIE_RS16295
   KEGG R00414; MetaNetX MNXR105025

8. UDP-N-Acetylglucosamine Diphosphorylase (UAGDP), EC 2.7.7.23
   N-Acetyl-D-glucosamine 1-phosphate + H+ + UTP => Diphosphate + UDP-N-acetyl-alpha-D-glucosamine(2-)  (cytosol)
   Genes: 1158533.3.2721_5_4.peg
   MetaNetX MNXR105033

9. UDP-N-acetylglucosamine 2-epimerase (UAG2E), EC 5.1.3.14
   UDP-N-acetyl-alpha-D-glucosamine(2-) <=> UDP-N-acetyl-D-mannosamine  (cytosol)
   Genes: UIE_RS12600 or UIE_RS16250 or UIE_RS16295
   MetaNetX MNXR55976

10. beta-1,4-N-acetylmannosaminyltransferase (UACMAMAT), EC 2.4.1.187
   UDP-N-acetyl-D-mannosamine + Undecaprenyl diphospho N-acetyl-glucosamine <=> N-Acetyl-beta-D-mannosaminyl-1,4-N-acetyl-D- glucosaminyldiphosphoundecaprenol + H+ + UDP  (cytosol)
   Genes: UIE_RS04830
   MetaNetX MNXR71097

11. UDP-N-acetyl-D-mannosamine oxidoreductase (UACMAMO), EC 1.1.1.336
   H2O + 2 NAD+ + UDP-N-acetyl-D-mannosamine => 3 H+ + 2 NADH + UDP-N-acetyl-D-mannosaminouronate  (cytosol)
   Genes: UIE_RS16290
   MetaNetX MNXR55975

12. UDP-N-Acetylglucosamine 4-Epimerase (UAG4E), EC 5.1.3.7
   UDP-N-acetyl-alpha-D-glucosamine(2-) <=> UDP-N-acetyl-D-galactosamine(2-)  (cytosol)
   Genes: UIE_RS16110 or UIE_RS16285
   MetaNetX MNXR55978

13. UDP-N-acetylglucosamine 1-carboxyvinyltransferase (EC 2.5.1.7) (UAGCVT_r)
   Phosphoenolpyruvate + UDP-N-acetyl-alpha-D-glucosamine(2-) <=> phosphate + UDP-N-acetyl-3-O-(1-carboxyvinyl)-D-glucosamine  (cytosol)
   Genes: UIE_RS12665 or UIE_RS12545
   MetaNetX MNXR55980